KBase model GCF_000007905.1: Purine metabolism
Organism: Helicobacter hepaticus ATCC 51449
30 reactions and 27 genes.
The model file names no subsystems; reactions are grouped by the subsystem or pathway that their identifiers have in BiGG, VMH, KEGG or MetaCyc, so a group may be only a fragment of its pathway.

1. ATP:adenylylsulfate 3'-phosphotransferase (rxn00361_c0), EC 2.7.1.25
   ATP + APS <=> ADP + 3-phosphoadenylylsulfate + H+  (cytosol)
   Genes: HH_RS06975

2. guanosine-3',5'-bis(diphosphate) 3'-diphosphohydrolase (rxn00242_c0), EC 3.1.7.2
   H2O + Guanosine 3',5'-bis(diphosphate) => PPi + GDP  (cytosol)
   Genes: HH_RS04075

3. ATP:AMP phosphotransferase (rxn00097_c0), EC 2.7.4.3
   ATP + AMP + H+ <=> 2 ADP  (cytosol)
   Genes: HH_RS08550

4. 1-(5-Phospho-D-ribosyl)-5-amino-4-imidazolecarboxylate carboxy-lyase (rxn02938_c0), EC 4.1.1.21
   H+ + 5'-Phosphoribosyl-4-carboxy-5-aminoimidazole => CO2 + AIR  (cytosol)
   Genes: HH_RS02640 or HH_RS02640

5. 2-(Formamido)-N1-(5-phosphoribosyl)acetamidine cyclo-ligase (ADP-forming) (rxn02937_c0), EC 6.3.3.1
   ATP + 5'-Phosphoribosylformylglycinamidine <=> ADP + Phosphate + H+ + AIR  (cytosol)
   Genes: HH_RS06025

6. rxn04457 (rxn04457_c0)
   5-Hydroxy-2-oxo-4-ureido-2,5-dihydro-1H-imidazole-5-carboxylate => CO2 + (R)-Allantoin  (cytosol)

7. AMP:diphosphate phospho-D-ribosyltransferase (rxn00139_c0), EC 2.4.2.7, 2.4.2.8
   PRPP + Adenine => PPi + AMP + H+  (cytosol)
   Genes: HH_RS06625

8. 5-phosphoribosylamine:diphosphate phospho-alpha-D-ribosyltransferase (glutamate-amidating) (rxn00790_c0), EC 2.4.2.14
   H2O + L-Glutamine + PRPP => PPi + L-Glutamate + H+ + 5-Phosphoribosylamine  (cytosol)
   Genes: HH_RS02450

9. 5-Phospho-D-ribosylamine:glycine ligase (ADP-forming) (rxn02895_c0), EC 6.3.4.13
   ATP + Glycine + 5-Phosphoribosylamine => ADP + Phosphate + H+ + GAR  (cytosol)
   Genes: HH_RS02975

10. 10-Formyltetrahydrofolate:5'-phosphoribosylglycinamide formyltransferase (rxn03004_c0), EC 2.1.2.2
   10-Formyltetrahydrofolate + GAR <=> H+ + Tetrahydrofolate + N-Formyl-GAR  (cytosol)
   Genes: HH_RS02365

11. 10-Formyltetrahydrofolate:5'-phosphoribosyl-5-amino-4-imidazolecarboxamide formyltransferase (rxn03137_c0), EC 2.1.2.3
   10-Formyltetrahydrofolate + AICAR <=> Tetrahydrofolate + FAICAR  (cytosol)
   Genes: HH_RS02420

12. IMP 1,2-hydrolase (decyclizing) (rxn00832_c0), EC 2.1.2.3, 3.5.4.10
   H2O + IMP <=> FAICAR  (cytosol)
   Genes: HH_RS02420

13. 5'-Phosphoribosylformylglycinamide:L-glutamine amido-ligase (ADP-forming) (rxn03084_c0), EC 6.3.5.3
   H2O + ATP + L-Glutamine + N-Formyl-GAR => ADP + Phosphate + L-Glutamate + H+ + 5'-Phosphoribosylformylglycinamidine  (cytosol)
   Genes: HH_RS07820 and HH_RS07825 and HH_RS08805

14. ATP:GDP phosphotransferase (rxn00237_c0), EC 2.7.4.6
   ATP + GDP <=> ADP + GTP  (cytosol)
   Genes: HH_RS03360

15. IMP:L-aspartate ligase (GDP-forming) (rxn00838_c0), EC 6.3.4.4
   GTP + L-Aspartate + IMP => Phosphate + GDP + 2 H+ + Adenylosuccinate  (cytosol)
   Genes: HH_RS04695

16. N6-(1,2-dicarboxyethyl)AMP AMP-lyase (fumarate-forming) (rxn00800_c0), EC 4.3.2.2
   Adenylosuccinate <=> AMP + Fumarate  (cytosol)
   Genes: HH_RS06540

17. 1-(5'-Phosphoribosyl)-5-amino-4-(N-succinocarboxamide)-imidazole AMP-lyase (rxn03136_c0), EC 4.3.2.2
   SAICAR <=> H+ + Fumarate + AICAR  (cytosol)
   Genes: HH_RS06540

18. ATP:(d)GMP phosphotransferase (rxn01509_c0), EC 2.7.4.12, 2.7.4.8
   ATP + H+ + dGMP <=> ADP + dGDP  (cytosol)
   Genes: HH_RS03510

19. ATP:dGDP phosphotransferase (rxn01353_c0), EC 2.7.4.6
   ATP + dGDP <=> ADP + dGTP  (cytosol)
   Genes: HH_RS03360

20. 1-(5-Phosphoribosyl)-5-amino-4-carboxyimidazole:L-aspartate ligase (ADP-forming) (rxn03147_c0), EC 6.3.2.6
   ATP + L-Aspartate + 5'-Phosphoribosyl-4-carboxy-5-aminoimidazole => ADP + Phosphate + H+ + SAICAR  (cytosol)
   Genes: HH_RS07815

21. ATP:IDP phosphotransferase (rxn00515_c0), EC 2.7.4.6
   ATP + IDP <=> ADP + ITP  (cytosol)
   Genes: HH_RS03360

22. 2'-Deoxyadenosine 5'-diphosphate:oxidized-thioredoxin 2'-oxidoreductase (rxn05231_c0), EC 1.17.4.1
   ADP + trdrd => H2O + dADP + trdox  (cytosol)
   Genes: HH_RS03010 or HH_RS08565

23. ATP:dAMP phosphotransferase (rxn01127_c0), EC 2.7.4.11, 2.7.4.3
   ATP + H+ + dAMP <=> ADP + dADP  (cytosol)
   Genes: HH_RS08550

24. ATP:dADP phosphotransferase (rxn00839_c0), EC 2.7.4.6
   ATP + dADP <=> ADP + dATP  (cytosol)
   Genes: HH_RS03360

25. ATP:GTP 3'-diphosphotransferase (rxn00303_c0), EC 2.7.6.5
   ATP + GTP <=> AMP + 2 H+ + Guanosine 5'-triphosphate,3'-diphosphate  (cytosol)
   Genes: HH_RS04075

26. Urea amidohydrolase (rxn00101_c0), EC 3.5.1.5
   H2O + 2 H+ + Urea => CO2 + 2 NH3  (cytosol)
   Genes: (HH_RS02045 and HH_RS02050) or (HH_RS02065 and HH_RS02060 and HH_RS02075 and HH_RS02070)

27. IMP:NAD+ oxidoreductase (rxn00834_c0), EC 1.1.1.205
   H2O + NAD + IMP <=> NADH + H+ + XMP  (cytosol)
   Genes: HH_RS03485

28. Xanthosine-5'-phosphate:L-glutamine amido-ligase (AMP-forming) (rxn00917_c0), EC 6.3.5.2
   H2O + ATP + L-Glutamine + XMP => PPi + AMP + L-Glutamate + 3 H+ + GMP  (cytosol)

29. ATP:GMP phosphotransferase (rxn00239_c0), EC 2.7.4.8
   ATP + H+ + GMP <=> ADP + GDP  (cytosol)
   Genes: HH_RS03510

30. 2'-Deoxyguanosine 5'-diphosphate:oxidized-thioredoxin 2'-oxidoreductase (rxn05233_c0), EC 1.17.4.1
   GDP + trdrd => H2O + dGDP + trdox  (cytosol)
   Genes: HH_RS03010 or HH_RS08565

Genes: HH_RS06540, HH_RS06975, HH_RS04075, HH_RS08550, HH_RS02640, HH_RS06625, HH_RS02450, HH_RS03360, HH_RS04695, HH_RS03510, HH_RS07815, HH_RS02420, HH_RS02975, HH_RS03010, HH_RS08565, HH_RS02045, HH_RS02050, HH_RS02065, HH_RS02060, HH_RS02075, HH_RS02070, HH_RS06025, HH_RS03485, HH_RS07820, HH_RS07825, HH_RS08805, HH_RS02365